L-ornithine biosynthesis I in an organism or community that the file does not name
Subsystem of C_beijerinckii_13821 (DriesClose/Validation-PaRMMoSaHN), a genome-scale metabolic model of an organism or community that the file does not name. It holds 4 reactions and 5 genes.

1. N2-Acetyl-L-ornithine:2-oxoglutarate aminotransferase, EC 2.6.1.11, 2.6.1.69
   2-Oxoglutarate + N-Acetylornithine ⇌ L-Glutamate + 2-Acetamido-5-oxopentanoate  (cytosol)
   Genes: EGBHEG_00955 or EGBHEG_08760

2. Acetyl-CoA:L-glutamate N-acetyltransferase, EC 2.3.1.1
   L-Glutamate + Acetyl-CoA → H+ + CoA + N-Acetyl-L-glutamate  (cytosol)
   Genes: EGBHEG_08770

3. ATP:N-acetyl-L-glutamate 5-phosphotransferase, EC 2.7.2.8
   ATP + N-Acetyl-L-glutamate ⇌ ADP + n-acetylglutamyl-phosphate  (cytosol)
   Genes: EGBHEG_08765

4. N-acetyl-L-glutamate-5-semialdehyde:NADP+ 5-oxidoreductase (phosphrylating), EC 1.2.1.38
   Phosphate + NADP + 2-Acetamido-5-oxopentanoate ⇌ H+ + NADPH + n-acetylglutamyl-phosphate  (cytosol)
   Genes: EGBHEG_08775

Genes: EGBHEG_08770, EGBHEG_00955, EGBHEG_08760, EGBHEG_08765, EGBHEG_08775